CoA synthesis in Escherichia coli 2726800
Subsystem of AGORA2 Escherichia coli 2726800, a genome-scale metabolic model of Escherichia coli 2726800, version 2.01. It holds 13 reactions and 11 genes.

1. ATP:Pantothenate 4-Phosphotransferase, EC 2.7.1.33
   ATP + pantetheine ⇌ ADP + proton + Pantetheine 4-phosphate  (cytosol)
   Genes: 1116122.3.4854_7.peg
   MetaNetX MNXR5843

2. Phosphopantetheine Adenylyltransferase (Ec 2.7.7.3)
   ATP + proton + Pantetheine 4-phosphate → Dephospho-CoA + Diphosphate  (cytosol)
   Genes: 1116122.3.4496_15.peg
   MetaNetX MNXR4514

3. Dephospho Coenzyme A Kinase, EC 2.7.1.24
   ATP + Dephospho-CoA → ADP + Coenzyme A + proton  (cytosol)
   Genes: 1116122.3.270_12.peg
   Rhea 18248; KEGG R00130; MetaNetX MNXR97762

4. 2 dehydropantoate formaldehyde lyase 3 methyl 2 oxobutanoate forming
   2-Dehydropantoate ⇌ 3-methyl-2-oxobutanoate + formaldehyde  (cytosol)
   Genes: EC2726800_RS24390
   MetaNetX MNXR7147

5. 3-methyl-2-oxobutanoate hydroxymethyltransferase, EC 2.1.2.11
   3-methyl-2-oxobutanoate + Water + 5,10-Methylenetetrahydrofolate → 2-Dehydropantoate + 5,6,7,8-Tetrahydrofolate  (cytosol)
   Genes: 1116122.3.301.peg
   MetaNetX MNXR3626

6. 2-dehydropantoate 2-reductase, EC 1.1.1.169
   2-Dehydropantoate + proton + Nicotinamide adenine dinucleotide phosphate - reduced → Nicotinamide adenine dinucleotide phosphate + (R)-Pantoate  (cytosol)
   Genes: 1116122.3.630.peg

7. pantothenate synthase, EC 6.3.2.1
   beta-alanine + ATP + (R)-Pantoate → AMP + proton + (R)-Pantothenate + Diphosphate  (cytosol)
   Genes: 1116122.3.300.peg
   MetaNetX MNXR4088

8. Pantothenate Kinase, EC 2.7.1.33
   ATP + (R)-Pantothenate → D-4-Phosphopantothenate + ADP + proton  (cytosol)
   Genes: 1116122.3.4854_7.peg
   Rhea 16376; KEGG R03018; MetaNetX MNXR103050

9. Phosphopantothenate-Cysteine Ligase, EC 6.3.2.-, 6.3.2.5
   D-4-Phosphopantothenate + ATP + L-cysteine → N-((R)-4-Phosphopantothenoyl)-L-cysteine + AMP + proton + Diphosphate  (cytosol)
   Genes: EC2726800_RS22360
   Rhea 25159; KEGG R04230; MetaNetX MNXR103120

10. Phosphopantothenoylcysteine Decarboxylase, EC 4.1.1.36
   N-((R)-4-Phosphopantothenoyl)-L-cysteine + proton → Carbon dioxide + Pantetheine 4-phosphate  (cytosol)
   Genes: 1116122.3.4501.peg
   Rhea 16796; KEGG R03269; MetaNetX MNXR103098

11. (R)-4-Phosphopantothenate:L-Cysteine Ligase Ec:6.3.2.5
   D-4-Phosphopantothenate + CTP + L-cysteine → N-((R)-4-Phosphopantothenoyl)-L-cysteine + CMP + proton + Diphosphate  (cytosol)
   Genes: 1116122.3.4501.peg
   MetaNetX MNXR4400

12. acyl-carrier protein synthase, EC 2.7.8.7
   apoprotein + Coenzyme A → acyl carrier protein + proton + adenosine 3,5-bismonophosphate(4-)  (cytosol)
   Genes: EC2726800_RS16090
   MetaNetX MNXR81542

13. [acyl-carrier-protein] phosphodiesterase, EC 3.1.4.14
   acyl carrier protein + Water → apoprotein + proton + Pantetheine 4-phosphate  (cytosol)
   Genes: EC2726800_RS03010
   MetaNetX MNXR81549